One subsystem of Oscillatoria-nigro-viridis (paromita98/RECONSTRUCTION-OF-GENOME-SCALE-METABOLIC-MODEL), a genome-scale metabolic model of an organism or community that the file does not name: 12 reactions.

1. rxn03391, EC 2.1.1.201
   S-Adenosyl-L-methionine + 2-Hexaprenyl-6-methoxy-1,4-benzoquinone → H+ + S-Adenosyl-homocysteine + 2-Hexaprenyl-3-methyl-6-methoxy-1,4-benzoquinone  (cytosol)
   KEGG R04983; MetaNetX MNXR109269

2. S-adenosyl-L-methionine:3-(all-trans-octaprenyl)benzene-1,2-diol 2-O-methyltransferase, EC 2.1.1.222
   S-Adenosyl-L-methionine + 2-Octaprenyl-6-hydroxyphenol ⇌ H+ + S-Adenosyl-homocysteine + 2-Octaprenyl-6-methoxyphenol  (cytosol)
   KEGG R04988; MetaNetX MNXR102170

3. S-adenosyl-L-methionine:2-nonaprenyl-3-methyl-5-hydroxy-6-methoxy-1,4-benzoquinone 3-O-methyltransferase, EC 2.1.1.64
   S-Adenosyl-L-methionine + 3-Demethylubiquinone-9 ⇌ S-Adenosyl-homocysteine + Ubiquinone-9  (cytosol)
   KEGG R07235; MetaNetX MNXR110921

4. 5-demethylubiquinone-8 methyltransferase, EC 2.1.1.64
   S-Adenosyl-L-methionine + 2-Octaprenyl-3-methyl-5-hydroxy-6-methoxy-1,4-benzoquinol ⇌ H+ + S-Adenosyl-homocysteine + Ubiquinol-8  (cytosol)
   MetaNetX MNXR97527

5. 3-demethylubiquinone-9 3-o-methyltransferase, EC 2.1.1.64
   S-Adenosyl-L-methionine + 2-Octaprenyl-3-methyl-5-hydroxy-6-methoxy-1,4-benzoquinone ⇌ H+ + S-Adenosyl-homocysteine + Ubiquinone-8  (cytosol)
   KEGG R05614; MetaNetX MNXR109714

6. S-adenosyl-L-methionine:3-polyprenylcatechol 1-O-methyltransferase, EC 2.1.1.222
   S-Adenosyl-L-methionine + 3-Polyprenylcatechol ⇌ H+ + S-Adenosyl-homocysteine + 2-Polyprenyl-6-methoxyphenol  (cytosol)

7. R08781, EC 2.1.1.64
   S-Adenosyl-L-methionine + 2-Polyprenyl-3-methyl-5-hydroxy-6-methoxy-1,4-benzoquinone ⇌ H+ + S-Adenosyl-homocysteine + Q  (cytosol)

8. rxn03397_c0, EC 2.1.1.201
   S-Adenosyl-L-methionine + 2-Octaprenyl-6-methoxy-1,4-benzoquinone → H+ + S-Adenosyl-homocysteine + 2-Octaprenyl-3-methyl-6-methoxy-1,4-benzoquinone  (cytosol)
   KEGG R04990; MetaNetX MNXR105158

9. rxn03894, EC 2.5.1.39
   4-Hydroxybenzoate + all-trans-Hexaprenyl diphosphate → PPi + H+ + 3-Hexaprenyl-4-hydroxybenzoate  (cytosol)
   KEGG R05616; MetaNetX MNXR100569

10. solanesyl-diphosphate:4-hydroxybenzoate nonaprenyltransferase, EC 2.5.1.39
   4-Hydroxybenzoate + Solanesyl diphosphate → PPi + H+ + Nonaprenyl-4-hydroxybenzoate  (cytosol)
   KEGG R07273; MetaNetX MNXR110956

11. 2-Octaprenyl-6-methoxy-benzoquinol methylase, EC 2.1.1.201
   S-Adenosyl-L-methionine + 2-Octaprenyl-6-methoxy-1,4-benzoquinol → H+ + S-Adenosyl-homocysteine + 2-Octaprenyl3-methyl-6-methoxy- 1,4-benzoquinol  (cytosol)

12. R08774, EC 2.1.1.201
   S-Adenosyl-L-methionine + 2-Polyprenyl-6-methoxy-1,4-benzoquinone → H+ + S-Adenosyl-homocysteine + 2-Polyprenyl-3-methyl-6-methoxy-1,4-benzoquinone  (cytosol)

Subsystem: ubiquinol-8 biosynthesis (prokaryotic)